# De Novo Triacylglycerol Biosynthesis TG(14:0/20:5(5Z,8Z,11Z,14Z,17Z)/22:5(4Z,7Z,10Z,13Z,16Z)) (SMP0073037, PW074053)

Organism: Bos taurus
Category: Metabolite Pathway / Metabolic
Propagated by homology from SMP0016862

## Description
A triglyceride (TG, triacylglycerol, TAG, or triacylglyceride) is an ester derived from glycerol and three fatty acids. Triglycerides are the main constituents of body fat in humans and other animals, as well as vegetable fat. They are also present in the blood to enable the bidirectional transference of adipose fat and blood glucose from the liver, and are a major component of human skin oils (Wikipedia). De novo biosynthesis of triglycerides is also known as the phosphatidic acid pathway, and it is mainly associated with the liver and adipose tissue. All membrane-localized enzymes are coloured dark green in the image. First, dihydroxyacetone phosphate (or glycerone phosphate) from glycolysis is used by the cytosolic enzyme glycerol-3-phosphate dehydrogenase [NAD(+)] to synthesize sn-glycerol 3-phosphate. Second, the mitochondrial outer membrane enzyme glycerol-3-phosphate acyltransferase esterifies an acyl-group to the sn-1 position of sn-glycerol 3-phosphate to form 1-acyl-sn-glycerol 3-phosphate (lysophosphatidic acid or LPA). The next three steps are localized to the endoplasmic reticulum membrane. The enzyme 1-acyl-sn-glycerol-3-phosphate acyltransferase converts LPA into phosphatidic acid (1,2-diacyl-sn-glycerol 3-phosphate) by esterifying an acyl-group to the sn-2 position of the glycerol backbone. Next, magnesium-dependent phosphatidate phosphatase catalyzes the conversion of phosphatidic acid into diacylglycerol. Last, the enzyme diacylglycerol O-acyltransferase synthesizes triacylglycerol from diacylglycerol and a fatty acyl-CoA.

## Proteins
Glycerol-3-phosphate dehydrogenase [NAD(+)], cytoplasmic (GPD1, Q5EA88); Dihydroxyacetone phosphate acyltransferase (GNPAT, A4IF87); Lipin 1 (LPIN1, E1BPE8); Diacylglycerol O-acyltransferase 1 (DGAT1, Q8MK44); 1-acyl-sn-glycerol-3-phosphate acyltransferase alpha (AGPAT1, Q95JH2)

## Metabolites
Coenzyme A; DG(14:0/20:5(5Z,8Z,11Z,14Z,17Z)/0:0); Dihydroxyacetone phosphate; Eicosapentaenoyl-CoA; Glycerol 3-phosphate; Hydrogen Ion; LPA(14:0/0:0); NAD; NADH; Osbondoyl-CoA; PA(14:0/20:5(5Z,8Z,11Z,14Z,17Z)); Phosphate; TG(14:0/20:5(5Z,8Z,11Z,14Z,17Z)/22:5(4Z,7Z,10Z,13Z,16Z)); Tetradecanoyl-CoA; Water

## Reactions and transport
1. NADH + Dihydroxyacetone phosphate + Hydrogen Ion => NAD + Glycerol 3-phosphate; catalyst: Glycerol-3-phosphate dehydrogenase [NAD(+)], cytoplasmic (GPD1)
2. Tetradecanoyl-CoA + Glycerol 3-phosphate => Coenzyme A + LPA(14:0/0:0); catalyst: Dihydroxyacetone phosphate acyltransferase (GNPAT)
3. Transport: LPA(14:0/0:0) [Mitochondrial Outer Membrane] => LPA(14:0/0:0) [Endoplasmic Reticulum Membrane]
4. Eicosapentaenoyl-CoA + LPA(14:0/0:0) => Coenzyme A + PA(14:0/20:5(5Z,8Z,11Z,14Z,17Z)); catalyst: 1-acyl-sn-glycerol-3-phosphate acyltransferase alpha (AGPAT1)
5. Water + PA(14:0/20:5(5Z,8Z,11Z,14Z,17Z)) => DG(14:0/20:5(5Z,8Z,11Z,14Z,17Z)/0:0) + Phosphate; catalyst: Lipin 1 (LPIN1)
6. Osbondoyl-CoA + DG(14:0/20:5(5Z,8Z,11Z,14Z,17Z)/0:0) => Coenzyme A + TG(14:0/20:5(5Z,8Z,11Z,14Z,17Z)/22:5(4Z,7Z,10Z,13Z,16Z)); catalyst: Diacylglycerol O-acyltransferase 1 (DGAT1)

## Linked pathways
Glycolysis via Dihydroxyacetone phosphate

## References
PMID 8944226, PMID 16305752, PMID 11860120, PMID 19393038, PMID 11827942, PMID 12077321